One subsystem of AGORA2 Escherichia coli 2846750, a genome-scale metabolic model of Escherichia coli 2846750, version 2.01: 21 reactions and 23 genes.

1. acetyl-CoA C-acyltransferase (butanoyl-CoA) (r), EC 2.3.1.16
   Acetyl-CoA + Butanoyl-CoA <=> 3-Oxohexanoyl-CoA + CoA  (cytosol)
   Genes: (EC2846750_RS12515 or EC2846750_RS11795 or EC2846750_RS21065 or WP_004095588.1 or WP_001649508.1) or (EC2846750_RS21065 or EC2846750_RS15115 or EC2846750_RS12515 or WP_001508886.1 or WP_004095374.1 or EC2846750_RS11795)
   MetaNetX MNXR343

2. acetyl-CoA C-acyltransferase (hexanoyl-CoA) (r), EC 2.3.1.16
   Acetyl-CoA + Hexanoyl-CoA (n-C6:0CoA) <=> 3-Oxooctanoyl-CoA + CoA  (cytosol)
   Genes: WP_001649508.1 or WP_004095588.1 or EC2846750_RS21065 or EC2846750_RS11795 or EC2846750_RS12515
   MetaNetX MNXR344

3. acetyl-CoA C-acyltransferase (octanoyl-CoA) (r), EC 2.3.1.16
   Acetyl-CoA + Octanoyl-CoA (n-C8:0CoA) <=> 3-Oxodecanoyl-CoA + CoA  (cytosol)
   Genes: WP_001649508.1 or WP_004095588.1 or EC2846750_RS21065 or EC2846750_RS11795 or EC2846750_RS12515
   MetaNetX MNXR345

4. acetyl-CoA C-acyltransferase (decanoyl-CoA) (r), EC 2.3.1.16
   Acetyl-CoA + Decanoyl-CoA (n-C10:0CoA) <=> 3-Oxododecanoyl-CoA + CoA  (cytosol)
   Genes: WP_001649508.1 or WP_004095588.1 or EC2846750_RS21065 or EC2846750_RS11795 or EC2846750_RS12515
   MetaNetX MNXR346

5. acetyl-CoA C-acyltransferase (dodecanoyl-CoA) (r), EC 2.3.1.16
   Acetyl-CoA + Dodecanoyl-CoA (n-C12:0CoA) <=> 3-Oxotetradecanoyl-CoA + CoA  (cytosol)
   Genes: WP_001649508.1 or WP_004095588.1 or EC2846750_RS21065 or EC2846750_RS11795 or EC2846750_RS12515
   MetaNetX MNXR347

6. acetyl-CoA C-acyltransferase (tetradecanoyl-CoA) (r), EC 2.3.1.16
   Acetyl-CoA + Tetradecanoyl-CoA (n-C14:0CoA) <=> 3-oxopalmitoyl-CoA(4-) + CoA  (cytosol)
   Genes: WP_001649508.1 or EC2846750_RS21065 or WP_004095588.1 or EC2846750_RS11795 or EC2846750_RS12515
   MetaNetX MNXR348

7. O-Acylcarnitine acylhydrolase
   H2O + O-Acylcarnitine <=> R total + L-Carnitine + H+  (cytosol)
   Genes: EC2846750_RS12905 or WP_000815435.1

8. crotonobetainyl-CoA: carnitine CoA transferase, EC 2.8.3.21
   L-Carnitine + crotonobetainyl-CoA <=> L-Carnitinyl-CoA + crotonobetaine  (cytosol)
   Genes: EC2846750_RS00130
   MetaNetX MNXR94174

9. Butyrobetainyl-CoA conversion to crotonobetainyl-CoA
   gamma-butyrobetainyl-CoA + NAD+ <=> crotonobetainyl-CoA + H+ + NADH  (cytosol)

10. Acylcoa Hydrolase, Cis, Cis-11, 14-Eicosadienoyl Coenzyme A
   cis,cis-11,14-eicosadienoyl-CoA + H2O => CoA + Cis,Cis-11,14-Eicosadienoic Acid + H+  (cytosol)
   Genes: WP_001465454.1 or EC2846750_RS11430 or EC2846750_RS01840

11. (13Z,16Z)-Docosadi-13,16-enoyl-CoA hydrolase
   (13Z,16Z)-Docosadi-13,16-enoyl-CoA + H2O <=> CoA + 13,16-Docosadienoic acid + 2 H+  (cytosol)
   Genes: EC2846750_RS11430 or WP_001465454.1 or EC2846750_RS01840

12. fatty-acyl-ACP hydrolase, EC 3.1.2.21
   H2O + Octanoyl-ACP (n-C8:0ACP) => acyl carrier protein + H+ + octanoate (n-C8:0)  (cytosol)
   Genes: EC2846750_RS01840 or WP_001465454.1 or EC2846750_RS11430
   MetaNetX MNXR82687

13. Acetyl Coenzyme A Acp Transacylase, EC 2.3.1.38
   acyl carrier protein + Acetyl-CoA <=> Acetyl-ACP + CoA  (cytosol)
   Genes: EC2846750_RS05560 and EC2846750_RS05540
   MetaNetX MNXR35617

14. fatty-acyl-ACP hydrolase
   Decanoyl-ACP (n-C10:0ACP) + H2O <=> acyl carrier protein + caprate + H+  (cytosol)
   Genes: WP_001465454.1 or EC2846750_RS11430 or EC2846750_RS01840

15. Malonyl Coenzyme A-Acp Transacylase, EC 2.3.1.85
   acyl carrier protein + Malonyl-CoA <=> CoA + Malonyl-[acyl-carrier protein]  (cytosol)
   Genes: EC2846750_RS05545
   MetaNetX MNXR35619

16. (3S)-3-Hydroxyacyl-CoA:NAD+ oxidoreductase
   (S)-3-Hydroxyacyl-CoA + NAD+ <=> 3-Oxoacyl-CoA + H+ + NADH  (cytosol)
   Genes: EC2846750_RS21070 or EC2846750_RS12510

17. Palmitoyl Coenzyme A Hydrolase, EC 3.1.2.2
   clupanodonyl CoA + H2O => clupanodonic acid + CoA + H+  (cytosol)
   Genes: EC2846750_RS11430 or WP_001465454.1 or EC2846750_RS01840

18. Palmitoyl Coenzyme A Hydrolase, EC 3.1.2.2
   11Z,14Z,17Z-Eicosatrienoyl Coenzyme A + H2O => 11,14,17-Eicosatrienoic acid + CoA + H+  (cytosol)
   Genes: WP_001465454.1 or EC2846750_RS11430 or EC2846750_RS01840

19. Palmitoyl Coenzyme A Hydrolase, EC 3.1.2.2
   adrenyl coenzyme A + H2O => adrenic acid + CoA + H+  (cytosol)
   Genes: EC2846750_RS01840 or WP_001465454.1 or EC2846750_RS11430

20. Palmitoyl-CoA:retinol O-acyltransferase
   O2 + Palmitoyl-CoA (n-C16:0CoA) + All-trans-Retinol => Retinyl Palmitate + CoA + H2O  (cytosol)
   Genes: EC2846750_RS12190 or WP_001526089.1 or WP_000582970.1

21. (5-Glutamyl)-Peptide:Amino-Acid 5-Glutamyltransferase Arachidonic Acid Metabolism, EC 3.4.19.14
   H2O + leukotriene C4(2-) <=> L-glutamate + Leukotriene D4  (cytosol)
   Genes: WP_000513775.1
   MetaNetX MNXR100134

Genes: EC2846750_RS12515, EC2846750_RS11795, EC2846750_RS21065, WP_004095588.1, WP_001649508.1, EC2846750_RS15115, WP_001508886.1, WP_004095374.1, EC2846750_RS12905, WP_000815435.1, EC2846750_RS05560, EC2846750_RS05540, WP_001465454.1, EC2846750_RS11430, EC2846750_RS01840, EC2846750_RS00130, EC2846750_RS21070, EC2846750_RS12510, EC2846750_RS05545, EC2846750_RS12190, WP_001526089.1, WP_000582970.1, WP_000513775.1

Subsystem: Fatty acid oxidation